Lysine metabolism in Acidaminococcus intestini
Subsystem of Acidaminococcus sp. D21 (cgj-tang/MAMBO_MCMC_run), a genome-scale metabolic model of Acidaminococcus intestini. It holds 4 reactions and 1 gene.
The model file names no subsystems; reactions are grouped by the subsystem or pathway that their identifiers have in BiGG, VMH, KEGG or MetaCyc, so a group may be only a fragment of its pathway.

- LL-2,6-Diaminoheptanedioate + 2-Oxoglutarate ⇌ L-glutamate(1-) + Water + proton + 2,3,4,5-Tetrahydrodipicolinate in the cytosol. L,L-diaminopimelate aminotransferase (EC 2.6.1.83), encoded by 563191.3.peg.698 [g2].
- L-allysine → Water + proton + 1-piperideine-6-carboxylate in the cytosol. 2-Aminoadipate 6-semialdehyde (EC 1.4.1.18), no gene assigned.
- 6-amino-2-oxohexanoic acid ⇌ 1-piperideine-2-carboxylate + Water in the cytosol. 6-Amino-2-oxohexanoate cyclation, no gene assigned.
- L-2-Amino-6-oxopimelate → Water + proton + 2,3,4,5-Tetrahydrodipicolinate in the cytosol. L-2-Amino-6-oxopimelate conversion to 2,3,4,5-Tetrahydrodipicolinate (spontaneous), no gene assigned.